Transport, periplasmatic in Escherichia coli BCE032 MS 12 (part 3 of 6)
Subsystem of AGORA2 Escherichia coli BCE032 MS 12, a genome-scale metabolic model of Escherichia coli BCE032 MS 12, version 2.01. It holds 1156 reactions.

- cerivastatin-M1-glucuronide [extracellular space] ⇌ cerivastatin-M1-glucuronide [periplasm]. cerivastatin-M1-glucuronide diffusion extracellular to periplasm, no gene assigned.
- cerivastatin-M1-glucuronide [periplasm] + proton [periplasm] → cerivastatin-M1-glucuronide [cytosol] + proton [cytosol]. Glucuronate transport in via proton symport cerivastatin-M1-glucuronide, periplasmatic, no gene assigned.
- cerivastatin-M23-glucuronide [extracellular space] ⇌ cerivastatin-M23-glucuronide [periplasm]. cerivastatin-M23-glucuronide diffusion extracellular to periplasm, no gene assigned.
- cerivastatin-M23-glucuronide [periplasm] + proton [periplasm] → cerivastatin-M23-glucuronide [cytosol] + proton [cytosol]. Glucuronate transport in via proton symport cerivastatin-M23-glucuronide, periplasmatic, no gene assigned.
- Cyanate [extracellular space] ⇌ Cyanate [periplasm]. Cyanate diffusion extracellular to periplasm, no gene assigned.
- Cyanate [periplasm] + proton [periplasm] → Cyanate [cytosol] + proton [cytosol]. Cyanate transport via proton symport, periplasmatic, no gene assigned.
- Cytidine [extracellular space] ⇌ Cytidine [periplasm]. Cytidine diffusion extracellular to periplasm, no gene assigned.
- Cytidine [periplasm] + proton [periplasm] → Cytidine [cytosol] + proton [cytosol]. cytidine transport in via proton symport, periplasmatic, no gene assigned.
- Cytidine [periplasm] + Sodium [periplasm] → Cytidine [cytosol] + Sodium [cytosol]. Cytidine Transport in via Sodium Symport, periplasmatic, no gene assigned.
- Clonazepam [extracellular space] ⇌ Clonazepam [periplasm]. Clonazepam diffusion extracellular to periplasm, no gene assigned.
- Deaminated Amiodarone Glucuronide (M14) [extracellular space] ⇌ Deaminated Amiodarone Glucuronide (M14) [periplasm]. Deaminated Amiodarone Glucuronide (M14) diffusion extracellular to periplasm, no gene assigned.
- Deaminated Amiodarone Glucuronide (M14) [periplasm] + proton [periplasm] → Deaminated Amiodarone Glucuronide (M14) [cytosol] + proton [cytosol]. Glucuronate transport in via proton symport Deaminated Amiodarone Glucuronide (M14), periplasmatic, no gene assigned.
- Deaminated Amiodarone (M5) [cytosol] → Deaminated Amiodarone (M5) [periplasm]. beta-glucuronidase reaction product export Deaminated Amiodarone (M5), periplasmatic, no gene assigned.
- Deaminated Amiodarone (M5) [extracellular space] ⇌ Deaminated Amiodarone (M5) [periplasm]. Deaminated Amiodarone (M5) diffusion extracellular to periplasm, no gene assigned.
- 2-deoxyadenosine [extracellular space] ⇌ 2-deoxyadenosine [periplasm]. 2-deoxyadenosine diffusion extracellular to periplasm, no gene assigned.
- 2-deoxyadenosine [periplasm] + proton [periplasm] ⇌ 2-deoxyadenosine [cytosol] + proton [cytosol]. deoxyadenosine transport in via proton symport reversible, periplasmatic, no gene assigned.
- Diclofenac Acyl Glucuronide [extracellular space] ⇌ Diclofenac Acyl Glucuronide [periplasm]. Diclofenac Acyl Glucuronide diffusion extracellular to periplasm, no gene assigned.
- Diclofenac Acyl Glucuronide [periplasm] + proton [periplasm] → Diclofenac Acyl Glucuronide [cytosol] + proton [cytosol]. Glucuronate transport in via proton symport Diclofenac Acyl Glucuronide, periplasmatic, no gene assigned.
- Diclofenac [cytosol] → Diclofenac [periplasm]. beta-glucuronidase reaction product export Diclofenac, periplasmatic, no gene assigned.
- Diclofenac [extracellular space] ⇌ Diclofenac [periplasm]. Diclofenac diffusion extracellular to periplasm, no gene assigned.
- deoxycholic acid [extracellular space] ⇌ deoxycholic acid [periplasm]. deoxycholic acid diffusion extracellular to periplasm, no gene assigned.
- Deoxycytidine [extracellular space] ⇌ Deoxycytidine [periplasm]. Deoxycytidine diffusion extracellular to periplasm, no gene assigned.
- Deoxycytidine [periplasm] + proton [periplasm] ⇌ Deoxycytidine [cytosol] + proton [cytosol]. deoxycytidine transport in via proton symport reversible, periplasmatic, no gene assigned.
- Di-N-Desethylamiodarone Glucuronide Conjugate (DDEA_Glc) [extracellular space] ⇌ Di-N-Desethylamiodarone Glucuronide Conjugate (DDEA_Glc) [periplasm]. Di-N-Desethylamiodarone Glucuronide Conjugate (DDEA_Glc)  diffusion extracellular to periplasm, no gene assigned.
- Di-N-Desethylamiodarone Glucuronide Conjugate (DDEA_Glc) [periplasm] + proton [periplasm] → Di-N-Desethylamiodarone Glucuronide Conjugate (DDEA_Glc) [cytosol] + proton [cytosol]. Glucuronate transport in via proton symport Di-N-Desethylamiodarone Glucuronide Conjugate (DDEA_Glc), periplasmatic, no gene assigned.
- Di-N-Desethylamiodarone (DDEA) [cytosol] → Di-N-Desethylamiodarone (DDEA) [periplasm]. beta-glucuronidase reaction product export Di-N-Desethylamiodarone (DDEA), periplasmatic, no gene assigned.
- Di-N-Desethylamiodarone (DDEA) [extracellular space] ⇌ Di-N-Desethylamiodarone (DDEA) [periplasm]. Di-N-Desethylamiodarone (DDEA)  diffusion extracellular to periplasm, no gene assigned.
- Desmethylastemozole Glucuronide [extracellular space] ⇌ Desmethylastemozole Glucuronide [periplasm]. Desmethylastemozole Glucuronide diffusion extracellular to periplasm, no gene assigned.
- Desmethylastemozole Glucuronide [periplasm] + proton [periplasm] → Desmethylastemozole Glucuronide [cytosol] + proton [cytosol]. Glucuronate transport in via proton symport Desmethylastemozole Glucuronide, periplasmatic, no gene assigned.
- Desmethylastemizole [cytosol] → Desmethylastemizole [periplasm]. beta-glucuronidase reaction product export Desmethylastemizole, periplasmatic, no gene assigned.
- Desmethylastemizole [extracellular space] ⇌ Desmethylastemizole [periplasm]. Desmethylastemizole diffusion extracellular to periplasm, no gene assigned.
- Gemcitabine [extracellular space] ⇌ Gemcitabine [periplasm]. Gemcitabine diffusion extracellular to periplasm, no gene assigned.
- Gemcitabine + Water + proton → 2,2-Difluorodeoxyuridine + Ammonium in the periplasm. Cytidine Deaminase (Gemcitabine), periplasmatic, no gene assigned.
- 2,2-Difluorodeoxyuridine [extracellular space] ⇌ 2,2-Difluorodeoxyuridine [periplasm]. 2,2-Difluorodeoxyuridine diffusion extracellular to periplasm, no gene assigned.
- glycochenodeoxycholate [extracellular space] ⇌ glycochenodeoxycholate [periplasm]. glycochenodeoxycholate diffusion extracellular to periplasm, no gene assigned.
- Deoxyguanosine [extracellular space] ⇌ Deoxyguanosine [periplasm]. Deoxyguanosine diffusion extracellular to periplasm, no gene assigned.
- Deoxyguanosine [periplasm] + proton [periplasm] → Deoxyguanosine [cytosol] + proton [cytosol]. deoxyguanosine transport in via proton symport, periplasmatic, no gene assigned.
- 2,3-dihydroxicinnamic acid [extracellular space] ⇌ 2,3-dihydroxicinnamic acid [periplasm]. 2,3-dihydroxicinnamic acid diffusion extracellular to periplasm, no gene assigned.
- 2,3-dihydroxicinnamic acid [periplasm] + proton [periplasm] ⇌ 2,3-dihydroxicinnamic acid [cytosol] + proton [cytosol]. 2,3-dihydroxicinnamic acid transport in via proton symport reversible, periplasmatic, no gene assigned.
- 3-(2,3-Dihydroxyphenyl)propanoate [extracellular space] ⇌ 3-(2,3-Dihydroxyphenyl)propanoate [periplasm]. 3-(2,3-Dihydroxyphenyl)propanoate diffusion extracellular to periplasm, no gene assigned.
- 3-(2,3-Dihydroxyphenyl)propanoate [periplasm] + proton [periplasm] ⇌ 3-(2,3-Dihydroxyphenyl)propanoate [cytosol] + proton [cytosol]. 3-(2,3-Dihydroxyphenyl)propanoate transport in via proton symport reversible, periplasmatic, no gene assigned.
- Digoxin 16-Glucuronide [extracellular space] ⇌ Digoxin 16-Glucuronide [periplasm]. Digoxin 16-Glucuronide diffusion extracellular to periplasm, no gene assigned.
- Digoxin 16-Glucuronide [periplasm] + proton [periplasm] → Digoxin 16-Glucuronide [cytosol] + proton [cytosol]. Glucuronate transport in via proton symport Digoxin 16-Glucuronide, periplasmatic, no gene assigned.
- Digoxin [cytosol] → Digoxin [periplasm]. beta-glucuronidase reaction product export Digoxin, periplasmatic, no gene assigned.
- Digoxin [extracellular space] ⇌ Digoxin [periplasm]. Digoxin diffusion extracellular to periplasm, no gene assigned.
- Deoxyinosine [extracellular space] ⇌ Deoxyinosine [periplasm]. Deoxyinosine diffusion extracellular to periplasm, no gene assigned.
- Deoxyinosine [periplasm] + proton [periplasm] → Deoxyinosine [cytosol] + proton [cytosol]. deoxyinosine transport in via proton symport, periplasmatic, no gene assigned.
- Deleobuvir Glucuronide [extracellular space] ⇌ Deleobuvir Glucuronide [periplasm]. Deleobuvir Glucuronide diffusion extracellular to periplasm, no gene assigned.
- Deleobuvir Glucuronide [periplasm] + proton [periplasm] → Deleobuvir Glucuronide [cytosol] + proton [cytosol]. Glucuronate transport in via proton symport Deleobuvir Glucuronide, periplasmatic, no gene assigned.
- Deleobuvir [cytosol] → Deleobuvir [periplasm]. beta-glucuronidase reaction product export Deleobuvir, periplasmatic, no gene assigned.
- Deleobuvir [extracellular space] ⇌ Deleobuvir [periplasm]. Deleobuvir diffusion extracellular to periplasm, no gene assigned.
- Dimethylamine [extracellular space] ⇌ Dimethylamine [periplasm]. Dimethylamine diffusion extracellular to periplasm, no gene assigned.
- Dimethylamine [periplasm] + proton [periplasm] ⇌ Dimethylamine [cytosol] + proton [cytosol]. Dimethylamine transport via proton symport, reversible, periplasmatic, no gene assigned.
- Dimethyl sulfoxide [extracellular space] ⇌ Dimethyl sulfoxide [periplasm]. Dimethyl sulfoxide diffusion extracellular to periplasm, no gene assigned.
- Dimethyl sulfide [extracellular space] ⇌ Dimethyl sulfide [periplasm]. Dimethyl sulfide diffusion extracellular to periplasm, no gene assigned.
- 5-O-Desmethyl Donepezil [cytosol] → 5-O-Desmethyl Donepezil [periplasm]. beta-glucuronidase reaction product export 5-O-Desmethyl Donepezil, periplasmatic, no gene assigned.
- 5-O-Desmethyl Donepezil [extracellular space] ⇌ 5-O-Desmethyl Donepezil [periplasm]. 5-O-Desmethyl Donepezil diffusion extracellular to periplasm, no gene assigned.
- 6-O-Desmethyldonepezil [cytosol] → 6-O-Desmethyldonepezil [periplasm]. beta-glucuronidase reaction product export 6-O-Desmethyldonepezil, periplasmatic, no gene assigned.
- 6-O-Desmethyldonepezil [extracellular space] ⇌ 6-O-Desmethyldonepezil [periplasm]. 6-O-Desmethyldonepezil diffusion extracellular to periplasm, no gene assigned.
- Donepezil Metabolite M11 [extracellular space] ⇌ Donepezil Metabolite M11 [periplasm]. Donepezil Metabolite M11 diffusion extracellular to periplasm, no gene assigned.
- Donepezil Metabolite M11 [periplasm] + proton [periplasm] → Donepezil Metabolite M11 [cytosol] + proton [cytosol]. Glucuronate transport in via proton symport Donepezil Metabolite M11, periplasmatic, no gene assigned.
- Donepezil Metabolite M12 [extracellular space] ⇌ Donepezil Metabolite M12 [periplasm]. Donepezil Metabolite M12 diffusion extracellular to periplasm, no gene assigned.
- Donepezil Metabolite M12 [periplasm] + proton [periplasm] → Donepezil Metabolite M12 [cytosol] + proton [cytosol]. Glucuronate transport in via proton symport Donepezil Metabolite M12, periplasmatic, no gene assigned.
- Donepezil Metabolite M13 [extracellular space] ⇌ Donepezil Metabolite M13 [periplasm]. Donepezil Metabolite M13 diffusion extracellular to periplasm, no gene assigned.
- Donepezil Metabolite M13 [periplasm] + proton [periplasm] → Donepezil Metabolite M13 [cytosol] + proton [cytosol]. Glucuronate transport in via proton symport Donepezil Metabolite M13, periplasmatic, no gene assigned.
- Donepezil Metabolite M14 [extracellular space] ⇌ Donepezil Metabolite M14 [periplasm]. Donepezil Metabolite M14 diffusion extracellular to periplasm, no gene assigned.
- Donepezil Metabolite M14 [periplasm] + proton [periplasm] → Donepezil Metabolite M14 [cytosol] + proton [cytosol]. Glucuronate transport in via proton symport Donepezil Metabolite M14, periplasmatic, no gene assigned.
- Donepezil Metabolite M9 [cytosol] → Donepezil Metabolite M9 [periplasm]. beta-glucuronidase reaction product export Donepezil Metabolite M9, periplasmatic, no gene assigned.
- Donepezil Metabolite M9 [extracellular space] ⇌ Donepezil Metabolite M9 [periplasm]. Donepezil Metabolite M9 diffusion extracellular to periplasm, no gene assigned.
- Etravarine Dihydroxylated Glucuronide [extracellular space] ⇌ Etravarine Dihydroxylated Glucuronide [periplasm]. Etravarine Dihydroxylated Glucuronide diffusion extracellular to periplasm, no gene assigned.
- Etravarine Dihydroxylated Glucuronide [periplasm] + proton [periplasm] → Etravarine Dihydroxylated Glucuronide [cytosol] + proton [cytosol]. Glucuronate transport in via proton symport Etravarine Dihydroxylated Glucuronide, periplasmatic, no gene assigned.
- Etravarine Dihydroxylated (M4, M5, M6) [cytosol] → Etravarine Dihydroxylated (M4, M5, M6) [periplasm]. beta-glucuronidase reaction product export Etravarine Dihydroxylated (M4  M5  M6), periplasmatic, no gene assigned.
- Etravarine Dihydroxylated (M4, M5, M6) [extracellular space] ⇌ Etravarine Dihydroxylated (M4, M5, M6) [periplasm]. Etravarine Dihydroxylated (M4, M5, M6) diffusion extracellular to periplasm, no gene assigned.
- Dihydroxyvoriconazole Glucuronide [extracellular space] ⇌ Dihydroxyvoriconazole Glucuronide [periplasm]. Dihydroxyvoriconazole Glucuronide diffusion extracellular to periplasm, no gene assigned.
- Dihydroxyvoriconazole Glucuronide [periplasm] + proton [periplasm] → Dihydroxyvoriconazole Glucuronide [cytosol] + proton [cytosol]. Glucuronate transport in via proton symport Dihydroxyvoriconazole Glucuronide, periplasmatic, no gene assigned.
- Dihydroxyvoriconazole [cytosol] → Dihydroxyvoriconazole [periplasm]. beta-glucuronidase reaction product export Dihydroxyvoriconazole, periplasmatic, no gene assigned.
- Dihydroxyvoriconazole [extracellular space] ⇌ Dihydroxyvoriconazole [periplasm]. Dihydroxyvoriconazole diffusion extracellular to periplasm, no gene assigned.
- 2-deoxy-D-ribose [extracellular space] ⇌ 2-deoxy-D-ribose [periplasm]. 2-deoxy-D-ribose diffusion extracellular to periplasm, no gene assigned.
- ATP [cytosol] + 2-deoxy-D-ribose [periplasm] + Water [cytosol] → ADP [cytosol] + 2-deoxy-D-ribose [cytosol] + proton [cytosol] + hydrogenphosphate [cytosol]. Deoxyribose transport via ABC system, periplasmatic, no gene assigned.
- Deoxyuridine [extracellular space] ⇌ Deoxyuridine [periplasm]. Deoxyuridine diffusion extracellular to periplasm, no gene assigned.
- Deoxyuridine [periplasm] + proton [periplasm] → Deoxyuridine [cytosol] + proton [cytosol]. deoxyuridine transport in via proton symport, periplasmatic, no gene assigned.
- Dextrorphan O-Glucuronide [extracellular space] ⇌ Dextrorphan O-Glucuronide [periplasm]. Dextrorphan O-Glucuronide diffusion extracellular to periplasm, no gene assigned.
- Dextrorphan O-Glucuronide [periplasm] + proton [periplasm] → Dextrorphan O-Glucuronide [cytosol] + proton [cytosol]. Glucuronate transport in via proton symport Dextrorphan O-Glucuronide, periplasmatic, no gene assigned.
- Dextrorphan [cytosol] → Dextrorphan [periplasm]. beta-glucuronidase reaction product export Dextrorphan, periplasmatic, no gene assigned.
- Dextrorphan [extracellular space] ⇌ Dextrorphan [periplasm]. Dextrorphan diffusion extracellular to periplasm, no gene assigned.
- Efavirenz Glucuronide [extracellular space] ⇌ Efavirenz Glucuronide [periplasm]. Efavirenz Glucuronide diffusion extracellular to periplasm, no gene assigned.
- Efavirenz Glucuronide [periplasm] + proton [periplasm] → Efavirenz Glucuronide [cytosol] + proton [cytosol]. Glucuronate transport in via proton symport Efavirenz Glucuronide, periplasmatic, no gene assigned.
- Efavirenz [cytosol] → Efavirenz [periplasm]. beta-glucuronidase reaction product export Efavirenz, periplasmatic, no gene assigned.
- Efavirenz [extracellular space] ⇌ Efavirenz [periplasm]. Efavirenz diffusion extracellular to periplasm, no gene assigned.
- Eltrombopag Glucuronide (M2) [extracellular space] ⇌ Eltrombopag Glucuronide (M2) [periplasm]. Eltrombopag Glucuronide (M2) diffusion extracellular to periplasm, no gene assigned.
- Eltrombopag Glucuronide (M2) [periplasm] + proton [periplasm] → Eltrombopag Glucuronide (M2) [cytosol] + proton [cytosol]. Glucuronate transport in via proton symport Eltrombopag Glucuronide (M2), periplasmatic, no gene assigned.
- Eltrombopag M3 (Glucuronide Conjugate) [extracellular space] ⇌ Eltrombopag M3 (Glucuronide Conjugate) [periplasm]. Eltrombopag M3 (Glucuronide Conjugate) diffusion extracellular to periplasm, no gene assigned.
- Eltrombopag M3 (Glucuronide Conjugate) [periplasm] + proton [periplasm] → Eltrombopag M3 (Glucuronide Conjugate) [cytosol] + proton [cytosol]. Glucuronate transport in via proton symport Eltrombopag M3 (Glucuronide Conjugate), periplasmatic, no gene assigned.
- Eltrombopag M4 (Glucuronide Conjugate) [extracellular space] ⇌ Eltrombopag M4 (Glucuronide Conjugate) [periplasm]. Eltrombopag M4 (Glucuronide Conjugate) diffusion extracellular to periplasm, no gene assigned.
- Eltrombopag M4 (Glucuronide Conjugate) [periplasm] + proton [periplasm] → Eltrombopag M4 (Glucuronide Conjugate) [cytosol] + proton [cytosol]. Glucuronate transport in via proton symport Eltrombopag M4 (Glucuronide Conjugate), periplasmatic, no gene assigned.
- Eltrombopag [cytosol] → Eltrombopag [periplasm]. beta-glucuronidase reaction product export Eltrombopag, periplasmatic, no gene assigned.
- Eltrombopag [extracellular space] ⇌ Eltrombopag [periplasm]. Eltrombopag diffusion extracellular to periplasm, no gene assigned.
- 17beta-estradiol 3-glucosiduronic acid [extracellular space] ⇌ 17beta-estradiol 3-glucosiduronic acid [periplasm]. 17beta-estradiol 3-glucosiduronic acid diffusion extracellular to periplasm, no gene assigned.
- 17beta-estradiol 3-glucosiduronic acid [periplasm] + proton [periplasm] → 17beta-estradiol 3-glucosiduronic acid [cytosol] + proton [cytosol]. Glucuronate transport in via proton symport estradiol-17-glucuronide, periplasmatic, no gene assigned.
- Estradiol c [cytosol] → Estradiol c [periplasm]. beta-glucuronidase reaction product export estradiol, periplasmatic, no gene assigned.
- Estradiol c [extracellular space] ⇌ Estradiol c [periplasm]. estradiol diffusion extracellular to periplasm, no gene assigned.
- 16-Glucuronide-estriol [extracellular space] ⇌ 16-Glucuronide-estriol [periplasm]. 16-Glucuronide-estriol diffusion extracellular to periplasm, no gene assigned.
- 16-Glucuronide-estriol [periplasm] + proton [periplasm] → 16-Glucuronide-estriol [cytosol] + proton [cytosol]. Glucuronate transport in via proton symport estriol-16-glucuronide, periplasmatic, no gene assigned.
- Estriol c [cytosol] → Estriol c [periplasm]. beta-glucuronidase reaction product export estriol, periplasmatic, no gene assigned.
- Estriol c [extracellular space] ⇌ Estriol c [periplasm]. estriol diffusion extracellular to periplasm, no gene assigned.
- estrone 3-glucosiduronic acid [extracellular space] ⇌ estrone 3-glucosiduronic acid [periplasm]. estrone 3-glucosiduronic acid diffusion extracellular to periplasm, no gene assigned.
- estrone 3-glucosiduronic acid [periplasm] + proton [periplasm] → estrone 3-glucosiduronic acid [cytosol] + proton [cytosol]. Glucuronate transport in via proton symport Estrone-3-glucuronide, periplasmatic, no gene assigned.
- Estrone cytosol [extracellular space] ⇌ Estrone cytosol [periplasm]. estrone diffusion extracellular to periplasm, no gene assigned.
- Estrone cytosol [cytosol] → Estrone cytosol [periplasm]. beta-glucuronidase reaction product export estrone, periplasmatic, no gene assigned.
- Ethanolamine [extracellular space] ⇌ Ethanolamine [periplasm]. etha[c] diffusion extracellular to periplasm, no gene assigned.
- Ethanolamine [periplasm] + proton [periplasm] → Ethanolamine [cytosol] + proton [cytosol]. Ethanolamine transport in via proton symport, periplasmatic, no gene assigned.
- ethanesulfonate [extracellular space] ⇌ ethanesulfonate [periplasm]. ethanesulfonate diffusion extracellular to periplasm, no gene assigned.
- ATP [cytosol] + ethanesulfonate [periplasm] + Water [cytosol] → ADP [cytosol] + ethanesulfonate [cytosol] + proton [cytosol] + hydrogenphosphate [cytosol]. ethanesulfonate transport via ABC system, periplasmatic, no gene assigned.
- Ethanol [extracellular space] ⇌ Ethanol [periplasm]. ethanol diffusion extracellular to periplasm, no gene assigned.
- Ethanol [periplasm] + proton [periplasm] ⇌ Ethanol [cytosol] + proton [cytosol]. ethanol reversible transport via proton symport, periplasmatic, no gene assigned.
- Ezetimibe Glucuronide [extracellular space] ⇌ Ezetimibe Glucuronide [periplasm]. Ezetimibe Glucuronide diffusion extracellular to periplasm, no gene assigned.
- Ezetimibe Glucuronide [periplasm] + proton [periplasm] → Ezetimibe Glucuronide [cytosol] + proton [cytosol]. Glucuronate transport in via proton symport Ezetimibe Glucuronide, periplasmatic, no gene assigned.
- Ezetimibe [cytosol] → Ezetimibe [periplasm]. beta-glucuronidase reaction product export Ezetimibe, periplasmatic, no gene assigned.
- Ezetimibe [extracellular space] ⇌ Ezetimibe [periplasm]. Ezetimibe diffusion extracellular to periplasm, no gene assigned.
- formaldehyde [extracellular space] ⇌ formaldehyde [periplasm]. formaldehyde diffusion extracellular to periplasm, no gene assigned.
- formaldehyde [periplasm] ⇌ formaldehyde [cytosol]. Free Diffusion, periplasmatic, no gene assigned.
- 5-Fluorocytosine [extracellular space] ⇌ 5-Fluorocytosine [periplasm]. 5-Fluorocytosine diffusion extracellular to periplasm, no gene assigned.
- 5-Fluorocytosine [periplasm] ⇌ 5-Fluorocytosine [cytosol]. 5-fluorocytosine transport via Faciliated Diffusion, periplasmatic, no gene assigned.
- Fe2+ [extracellular space] ⇌ Fe2+ [periplasm]. Fe2+ diffusion extracellular to periplasm, no gene assigned.
- ATP [cytosol] + Fe2+ [periplasm] + Water [cytosol] → ADP [cytosol] + Fe2+ [cytosol] + proton [cytosol] + hydrogenphosphate [cytosol]. iron (II) transport via ABC system, periplasmatic, no gene assigned.
- Fe3+ [extracellular space] ⇌ Fe3+ [periplasm]. Fe3+ diffusion extracellular to periplasm, no gene assigned.
- ATP [cytosol] + Fe3+ [periplasm] + Water [cytosol] → ADP [cytosol] + Fe3+ [cytosol] + proton [cytosol] + hydrogenphosphate [cytosol]. iron (III) transport via ABC system, periplasmatic (EC 3.6.3.30), no gene assigned.
- Fe3+ [periplasm] → Fe3+ [cytosol]. iron III transport, periplasmatic, no gene assigned.
- Ferrichrome [extracellular space] ⇌ Ferrichrome [periplasm]. Ferrichrome diffusion extracellular to periplasm, no gene assigned.
- ATP [cytosol] + Ferrichrome [periplasm] + Water [cytosol] → ADP [cytosol] + Ferrichrome [cytosol] + proton [cytosol] + hydrogenphosphate [cytosol]. Ferrichrome transport via ABC module, periplasmatic (EC 3.6.3.34), no gene assigned.
- Folate [cytosol] → Folate [periplasm]. Folate secretion, periplasmatic, no gene assigned.
- Folate [extracellular space] ⇌ Folate [periplasm]. Folate diffusion extracellular to periplasm, no gene assigned.
- Formate [extracellular space] ⇌ Formate [periplasm]. Formate diffusion extracellular to periplasm, no gene assigned.
- Formate [periplasm] + proton [periplasm] ⇌ Formate [cytosol] + proton [cytosol]. formate transport in via proton symport, periplasmatic, no gene assigned.
- D-Fructuronate [extracellular space] ⇌ D-Fructuronate [periplasm]. D-Fructuronate diffusion extracellular to periplasm, no gene assigned.
- D-Fructuronate [periplasm] + proton [periplasm] ⇌ D-Fructuronate [cytosol] + proton [cytosol]. D-fructuronate transport via proton symport, reversible, periplasmatic, no gene assigned.
- D-Fructose [extracellular space] ⇌ D-Fructose [periplasm]. D-Fructose diffusion extracellular to periplasm, no gene assigned.
- D-Fructose [periplasm] + Phosphoenolpyruvate [cytosol] → D-Fructose 1-phosphate [cytosol] + Pyruvate [cytosol]. D-fructose transport via PEP:Pyr PTS, periplasmatic, no gene assigned.
- L-Fucose 1-phosphate [extracellular space] ⇌ L-Fucose 1-phosphate [periplasm]. L-Fucose 1-phosphate diffusion extracellular to periplasm, no gene assigned.
- L-Fucose 1-phosphate [periplasm] + 2 hydrogenphosphate [cytosol] ⇌ L-Fucose 1-phosphate [cytosol] + 2 hydrogenphosphate [periplasm]. Fucose 1-phosphate transport via phosphate antiport, periplasmatic, no gene assigned.
- Fumarate [extracellular space] ⇌ Fumarate [periplasm]. Fumarate diffusion extracellular to periplasm, no gene assigned.
- Fumarate [periplasm] + 2 proton [periplasm] → Fumarate [cytosol] + 2 proton [cytosol]. Fumarate transport via proton symport (2 H), periplasmatic, no gene assigned.
- Fumarate [cytosol] ⇌ Fumarate [periplasm]. Fumarate transport via diffusion, periplasmatic, no gene assigned.
- Fumarate [periplasm] + proton [periplasm] → Fumarate [cytosol] + proton [cytosol]. fumarate irreversible transport via symport, periplasmatic, no gene assigned.
- fluvstatin-glucuronide [extracellular space] ⇌ fluvstatin-glucuronide [periplasm]. fluvstatin-glucuronide diffusion extracellular to periplasm, no gene assigned.
- fluvstatin-glucuronide [periplasm] + proton [periplasm] → fluvstatin-glucuronide [cytosol] + proton [cytosol]. Glucuronate transport in via proton symport fluvstatin-glucuronide, periplasmatic, no gene assigned.
- des-isopropyl-dihydro-fluvastatin-tetranor-glucuronide [extracellular space] ⇌ des-isopropyl-dihydro-fluvastatin-tetranor-glucuronide [periplasm]. des-isopropyl-dihydro-fluvastatin-tetranor-glucuronide diffusion extracellular to periplasm, no gene assigned.
- des-isopropyl-dihydro-fluvastatin-tetranor-glucuronide [periplasm] + proton [periplasm] → des-isopropyl-dihydro-fluvastatin-tetranor-glucuronide [cytosol] + proton [cytosol]. Glucuronate transport in via proton symport des-isopropyl-dihydro-fluvastatin-tetranor-glucuronide, periplasmatic, no gene assigned.
- des-isopropyl-dihydro-fluvastatin-tetranor [cytosol] → des-isopropyl-dihydro-fluvastatin-tetranor [periplasm]. beta-glucuronidase reaction product export des-isopropyl-dihydro-fluvastatin-tetranor, periplasmatic, no gene assigned.
- des-isopropyl-dihydro-fluvastatin-tetranor [extracellular space] ⇌ des-isopropyl-dihydro-fluvastatin-tetranor [periplasm]. des-isopropyl-dihydro-fluvastatin-tetranor diffusion extracellular to periplasm, no gene assigned.
- fluvastatin [cytosol] → fluvastatin [periplasm]. beta-glucuronidase reaction product export fluvastatin, periplasmatic, no gene assigned.
- fluvastatin [extracellular space] ⇌ fluvastatin [periplasm]. fluvastatin diffusion extracellular to periplasm, no gene assigned.
- D-Glucose 6-phosphate [extracellular space] ⇌ D-Glucose 6-phosphate [periplasm]. D-Glucose 6-phosphate diffusion extracellular to periplasm, no gene assigned.
- D-Glucose 6-phosphate [periplasm] + 2 hydrogenphosphate [cytosol] → D-Glucose 6-phosphate [cytosol] + 2 hydrogenphosphate [periplasm]. Glucose-6-phosphate transport via phosphate antiport, periplasmatic, no gene assigned.
- D-Galactonate [extracellular space] ⇌ D-Galactonate [periplasm]. D-Galactonate diffusion extracellular to periplasm, no gene assigned.
- D-Galactonate [periplasm] + proton [periplasm] ⇌ D-Galactonate [cytosol] + proton [cytosol]. D-galactonate transport via proton symport, reversible, periplasmatic, no gene assigned.
- D-Galactarate [extracellular space] ⇌ D-Galactarate [periplasm]. D-Galactarate diffusion extracellular to periplasm, no gene assigned.
- D-Galactarate [periplasm] + proton [periplasm] ⇌ D-Galactarate [cytosol] + proton [cytosol]. galactarate transport in via proton symport, periplasmatic, no gene assigned.
- galactitol [extracellular space] ⇌ galactitol [periplasm]. galactitol diffusion extracellular to periplasm, no gene assigned.
- galactitol [periplasm] + Phosphoenolpyruvate [cytosol] → Galactitol 1-phosphate [cytosol] + Pyruvate [cytosol]. Galactitol transport via PEP:Pyr PTS, periplasmatic, no gene assigned.
- D-Galacturonate [cytosol] + proton [cytosol] ⇌ D-Galacturonate [periplasm] + proton [periplasm]. galacturonate transport in via proton symport, periplasmatic, no gene assigned.
- D-Galacturonate [extracellular space] ⇌ D-Galacturonate [periplasm]. D-Galacturonate diffusion extracellular to periplasm, no gene assigned.
- D-Galactose [extracellular space] ⇌ D-Galactose [periplasm]. D-Galactose diffusion extracellular to periplasm, no gene assigned.
- ATP [cytosol] + D-Galactose [periplasm] + Water [cytosol] → ADP [cytosol] + D-Galactose [cytosol] + proton [cytosol] + hydrogenphosphate [cytosol]. D-galactose transport via ABC system, periplasmatic (EC 3.6.3.17), no gene assigned.
- D-Galactose [periplasm] ⇌ D-Galactose [cytosol]. Galactose Transport (Uniport), periplasmatic, no gene assigned.
- D-Galactose [periplasm] + 2 proton [periplasm] → D-Galactose [cytosol] + 2 proton [cytosol]. D-Galactose Transport via Proton Symport, periplasmatic, no gene assigned.
- D-Glucosamine [extracellular space] ⇌ D-Glucosamine [periplasm]. D-Glucosamine diffusion extracellular to periplasm, no gene assigned.
- D-Glucosamine [periplasm] + Phosphoenolpyruvate [cytosol] → D-Glucosamine 6-phosphate [cytosol] + Pyruvate [cytosol]. D-glucosamine transport via PEP:Pyr PTS, periplasmatic, no gene assigned.
- gamma-butyrobetaine [cytosol] → gamma-butyrobetaine [periplasm]. gamma-butyrobetaine transport, periplasmatic, no gene assigned.
- glycocholate [extracellular space] ⇌ glycocholate [periplasm]. Glycocholate diffusion extracellular to periplasm, no gene assigned.
- glucuronide-conjugate of 3-methoxy-acetaminophen [extracellular space] ⇌ glucuronide-conjugate of 3-methoxy-acetaminophen [periplasm]. glucuronide-conjugate of 3-methoxy-acetaminophen diffusion extracellular to periplasm, no gene assigned.
- glucuronide-conjugate of 3-methoxy-acetaminophen [periplasm] + proton [periplasm] → glucuronide-conjugate of 3-methoxy-acetaminophen [cytosol] + proton [cytosol]. Glucuronate transport in via proton symport glucuronide-conjugate of 3-methoxy-acetaminophen, periplasmatic, no gene assigned.
- D-gluconate [extracellular space] ⇌ D-gluconate [periplasm]. D-gluconate diffusion extracellular to periplasm, no gene assigned.
- D-gluconate [periplasm] + proton [periplasm] ⇌ D-gluconate [cytosol] + proton [cytosol]. D-gluconate transport via proton symport, reversible, periplasmatic, no gene assigned.
- D-glucarate(2-) [extracellular space] ⇌ D-glucarate(2-) [periplasm]. D-glucarate(2-) diffusion extracellular to periplasm, no gene assigned.
- D-glucarate(2-) [periplasm] + proton [periplasm] ⇌ D-glucarate(2-) [cytosol] + proton [cytosol]. glucarate transport in via proton symport, periplasmatic, no gene assigned.
- D-glucuronate [extracellular space] ⇌ D-glucuronate [periplasm]. D-glucuronate diffusion extracellular to periplasm, no gene assigned.
- D-glucuronate [periplasm] + proton [periplasm] ⇌ D-glucuronate [cytosol] + proton [cytosol]. glucuronate transport in via proton symport, periplasmatic, no gene assigned.
- D-glucose [extracellular space] ⇌ D-glucose [periplasm]. D-glucose diffusion extracellular to periplasm, no gene assigned.
- ATP [cytosol] + D-glucose [periplasm] + Water [cytosol] → ADP [cytosol] + D-glucose [cytosol] + proton [cytosol] + hydrogenphosphate [cytosol]. D-glucose transport via ABC system, periplasmatic (EC 3.6.3.17), no gene assigned.
- D-glucose [periplasm] + Phosphoenolpyruvate [cytosol] → D-Glucose 6-phosphate [cytosol] + Pyruvate [cytosol]. D-glucose transport via PEP:Pyr PTS, periplasmatic, no gene assigned.
- L-glutamine [extracellular space] ⇌ L-glutamine [periplasm]. L-glutamine diffusion extracellular to periplasm, no gene assigned.
- ATP [cytosol] + L-glutamine [periplasm] + Water [cytosol] → ADP [cytosol] + L-glutamine [cytosol] + proton [cytosol] + hydrogenphosphate [cytosol]. L-glutamine transport via ABC system, periplasmatic (EC 3.6.3.21), no gene assigned.
- L-glutamine [periplasm] + proton [periplasm] ⇌ L-glutamine [cytosol] + proton [cytosol]. L-glutamine reversible transport via proton symport, periplasmatic, no gene assigned.
- Galantamine Glucuronide [extracellular space] ⇌ Galantamine Glucuronide [periplasm]. Galantamine Glucuronide diffusion extracellular to periplasm, no gene assigned.
- Galantamine Glucuronide [periplasm] + proton [periplasm] → Galantamine Glucuronide [cytosol] + proton [cytosol]. Glucuronate transport in via proton symport Galantamine Glucuronide, periplasmatic, no gene assigned.
- Galantamine [cytosol] → Galantamine [periplasm]. beta-glucuronidase reaction product export Galantamine, periplasmatic, no gene assigned.
- Galantamine [extracellular space] ⇌ Galantamine [periplasm]. Galantamine diffusion extracellular to periplasm, no gene assigned.
- L-glutamate [extracellular space] ⇌ L-glutamate [periplasm]. L-glutamate diffusion extracellular to periplasm, no gene assigned.
- ATP [cytosol] + L-glutamate [periplasm] + Water [cytosol] → ADP [cytosol] + L-glutamate [cytosol] + proton [cytosol] + hydrogenphosphate [cytosol]. L-glutamate transport via ABC system, periplasmatic (EC 3.6.3.21), no gene assigned.
- L-glutamate [periplasm] + proton [periplasm] → L-glutamate [cytosol] + proton [cytosol]. L-glutamate transport in via proton symport, periplasmatic, no gene assigned.
- L-glutamate [periplasm] + Sodium [periplasm] → L-glutamate [cytosol] + Sodium [cytosol]. Major Facilitator (Mfs) Tcdb:2.A.18.6.3, periplasmatic, no gene assigned.
- Glycyl-L-asparagine [extracellular space] ⇌ Glycyl-L-asparagine [periplasm]. Glycyl-L-asparagine diffusion extracellular to periplasm, no gene assigned.
- ATP [cytosol] + Glycyl-L-asparagine [periplasm] + Water [cytosol] → ADP [cytosol] + Glycyl-L-asparagine [cytosol] + proton [cytosol] + hydrogenphosphate [cytosol]. Glycyl-L-asparagine transport via ABC system, periplasmatic, no gene assigned.
- Glycyl-L-aspartate [extracellular space] ⇌ Glycyl-L-aspartate [periplasm]. Glycyl-L-aspartate diffusion extracellular to periplasm, no gene assigned.
- ATP [cytosol] + Glycyl-L-aspartate [periplasm] + Water [cytosol] → ADP [cytosol] + Glycyl-L-aspartate [cytosol] + proton [cytosol] + hydrogenphosphate [cytosol]. Glycyl-L-aspartate transport via ABC system, periplasmatic, no gene assigned.
- glycine betaine [extracellular space] ⇌ glycine betaine [periplasm]. glycine betaine diffusion extracellular to periplasm, no gene assigned.